One subsystem of Bacteroides_ovatus_MODEL (pavan-kumar-s/community_modelling), a genome-scale metabolic model of Bacteroides ovatus: 3 reactions and 5 genes.
The model file names no subsystems; reactions are grouped by the subsystem or pathway that their identifiers have in BiGG, VMH, KEGG or MetaCyc, so a group may be only a fragment of its pathway.

1. Sulfate adenyltransferase
   H2O + ATP + GTP + Sulfate -> Phosphate + PPi + GDP + H+ + APS  (cytosol)
   Genes: Bacteroides_ovatus.CDS.3343 and Bacteroides_ovatus.CDS.3344

2. O3-acetyl-L-serine:thiosulfate 2-amino-2-carboxyethyltransferase (reducing, L-cysteine-forming), EC 2.5.1.49, 2.5.1.47
   H2S2O3 + O-Acetyl-L-serine + trdrd -> Acetate + H+ + Sulfite + L-Cysteine + trdox  (cytosol)
   Genes: Bacteroides_ovatus.CDS.220 and Bacteroides_ovatus.CDS.3398

3. Adenosine 3',5'-bisphosphate 3'-phosphohydrolase, EC 3.1.3.7
   H2O + Adenosine 3-5-bisphosphate -> Phosphate + AMP  (cytosol)
   Genes: Bacteroides_ovatus.CDS.3347

Genes: Bacteroides_ovatus.CDS.3343, Bacteroides_ovatus.CDS.3344, Bacteroides_ovatus.CDS.220, Bacteroides_ovatus.CDS.3398, Bacteroides_ovatus.CDS.3347

Subsystem: Cysteine Metabolism